Murein Recycling in an organism or community that the file does not name
Subsystem of bin60.mdl (vicru93/Community-scale-metabolic-modelling-in-AD), a genome-scale metabolic model of an organism or community that the file does not name. It holds 6 reactions and 12 genes.
The model file names no subsystems; reactions are grouped by the subsystem or pathway that their identifiers have in BiGG, VMH, KEGG or MetaCyc, so a group may be only a fragment of its pathway.

- H2O + two disacharide linked murein units, tetrapeptide corsslinked tetrapeptide (A2pm->D-ala) (middle of chain) <-> two linked disacharide tetrapeptide murein units (uncrosslinked, middle of chain) in the cytosol. murein D,D-endopeptidase (murein4px4p) (periplasm), encoded by bin60.fa_assembly.RAST.CDS.1346 and bin60.fa_assembly.RAST.CDS.1592_mRNA and bin60.fa_assembly.RAST.CDS.552_mRNA and bin60.fa_assembly.RAST.CDS.1592 and bin60.fa_assembly.RAST.CDS.552 and bin60.fa_assembly.RAST.CDS.1346_mRNA. MetaNetX MNXR101434.
- H2O + N-Acetyl-D-glucosamine(anhydrous)N-Acetylmuramyl-tripeptide <-> L-alanine-D-glutamate-meso-2,6-diaminoheptanedioate + N-Acetyl-D-glucosamine(anhydrous)N-Acetylmuramic acid in the cytosol. N-Acetyl-D-glucosamine(anhydrous)N-Acetylmuramyl-tripeptide amidase, encoded by bin60.fa_assembly.RAST.CDS.597_mRNA and bin60.fa_assembly.RAST.CDS.533_mRNA and bin60.fa_assembly.RAST.CDS.597 and bin60.fa_assembly.RAST.CDS.1253_mRNA and bin60.fa_assembly.RAST.CDS.533 and bin60.fa_assembly.RAST.CDS.1253. MetaNetX MNXR95543.
- H2O + 1,6-anhydrous-N-Acetylmuramyl-tripeptide <-> L-alanine-D-glutamate-meso-2,6-diaminoheptanedioate + 1,6-anhydrous-N-Acetylmuramate in the cytosol. anhydrous-N-Acetylmuramyl-tripeptide amidase, encoded by bin60.fa_assembly.RAST.CDS.597_mRNA and bin60.fa_assembly.RAST.CDS.533_mRNA and bin60.fa_assembly.RAST.CDS.597 and bin60.fa_assembly.RAST.CDS.1253_mRNA and bin60.fa_assembly.RAST.CDS.533 and bin60.fa_assembly.RAST.CDS.1253. MetaNetX MNXR95792.
- H2O + 1,6-anhydrous-N-Acetylmuramyl-tetrapeptide <-> L-alanine-D-glutamate-meso-2,6-diaminoheptanedioate-D-alanine + 1,6-anhydrous-N-Acetylmuramate in the cytosol. anhydrous-N-Acetylmuramyl-tetrapeptide amidase, encoded by bin60.fa_assembly.RAST.CDS.597_mRNA and bin60.fa_assembly.RAST.CDS.533_mRNA and bin60.fa_assembly.RAST.CDS.597 and bin60.fa_assembly.RAST.CDS.1253_mRNA and bin60.fa_assembly.RAST.CDS.533 and bin60.fa_assembly.RAST.CDS.1253. MetaNetX MNXR95793.
- H2O + N-Acetyl-D-glucosamine(anhydrous)N-Acetylmuramyl-tetrapeptide <-> L-alanine-D-glutamate-meso-2,6-diaminoheptanedioate-D-alanine + N-Acetyl-D-glucosamine(anhydrous)N-Acetylmuramic acid in the cytosol. N-Acetyl-D-glucosamine(anhydrous)N-Acetylmuramyl-tetrapeptide amidase, encoded by bin60.fa_assembly.RAST.CDS.597_mRNA and bin60.fa_assembly.RAST.CDS.533_mRNA and bin60.fa_assembly.RAST.CDS.597 and bin60.fa_assembly.RAST.CDS.1253_mRNA and bin60.fa_assembly.RAST.CDS.533 and bin60.fa_assembly.RAST.CDS.1253. MetaNetX MNXR95546.
- H2O + three disacharide linked murein units (tetrapeptide crosslinked tetrapeptide (A2pm->D-ala) & tetrapeptide corsslinked tetrapeptide (A2pm->D-ala)) (middle of chain) <-> three disacharide linked murein units (tetrapeptide crosslinked tetrapeptide (A2pm->D-ala), one uncrosslinked tetrapaptide) (middle of chain) in the cytosol. murein D,D-endopeptidase (murein4px4px4p) (periplasm), encoded by bin60.fa_assembly.RAST.CDS.1346 and bin60.fa_assembly.RAST.CDS.1592_mRNA and bin60.fa_assembly.RAST.CDS.552_mRNA and bin60.fa_assembly.RAST.CDS.1592 and bin60.fa_assembly.RAST.CDS.552 and bin60.fa_assembly.RAST.CDS.1346_mRNA. MetaNetX MNXR101437.